SRR9206111.asm1 (Gibbons-Lab/2021_microbiome_course_data): Transport of unknown mechanism
Organism: an organism or community that the file does not name
6 reactions and 1 gene.
The model file names no subsystems; reactions are grouped by the subsystem or pathway that their identifiers have in BiGG, VMH, KEGG or MetaCyc, so a group may be only a fragment of its pathway.

- Acetamide [extracellular space] → Acetamide [cytosol]. Acetamide transport, extracellular, no gene assigned.
- Biotin [cytosol] ⇌ Biotin [extracellular space]. Release of biotin across the basolatral membrane, no gene assigned.
- 2,3-Dihydroxybenzoate [cytosol] + H+ [cytosol] → 2,3-dihydroxybenzoate [extracellular space]. DH23t, no gene assigned.
- Hydroxylamine [extracellular space] → Hydroxylamine [cytosol]. HAMt, no gene assigned.
- Isobutanol [cytosol] → Isobutanol [extracellular space]. IBTOLt, no gene assigned.
- Phosphate [cytosol] → Phosphate [extracellular space]. Inorganic phosphate exchange, diffusion, encoded by k141_239_25.